blankName (saracardoso/Metabolic_Models): Retinol metabolism
Organism: Homo sapiens
63 reactions and 99 genes.

1. MAR06632, EC 1.1.1.300
   NADP+ + retinol -> H+ + NADPH + retinal  (endoplasmic reticulum)
   Genes: RDH11 or DHRS9 or RDH8 or RDH10 or RDH12 or DHRS3 Closed in the default model.

2. MAR06647, EC 1.2.1.36
   H2O + NAD+ + retinal -> 2 H+ + NADH + retinoate  (endoplasmic reticulum)
   Genes: ALDH1A2 or ALDH1A1 Closed in the default model.

3. MAR06658, EC 1.14.14.1
   H+ + NADPH + O2 + retinoate -> 18-hydroxy-all-trans-retinoate + H2O + NADP+  (endoplasmic reticulum)
   Genes: CYP3A43 or CYP2D6 or CYP3A5 or CYP2C18 or CYP2E1 or CYP2J2 or CYP19A1 or CYP1B1 or CYP2C9 or CYP2C8 or CYP1A1 or CYP1A2 or CYP4B1 or CYP2U1 or CYP3A4 or CYP3A7 or CYP2C19 or CYP2S1 or CYP4F11 or CYP4Z1 or CYP4F12 or CYP4X1 or CYP4F8 or CYP2B6 or CYP2F1 or CYP2A13 or CYP2A7 or CYP2A6
   Evidence: PMID 12091498, 10823918

4. MAR06660
   9-cis-retinoate <-> retinoate  (endoplasmic reticulum)
   Evidence: PMID 9647871

5. MAR06662
   13-cis-retinoate <-> retinoate  (endoplasmic reticulum)
   Evidence: PMID 9647871

6. MAR06701, EC 1.14.-.-
   H+ + NADPH + O2 + retinoate -> 4-hydroxy-all-trans-retinoate + H2O + NADP+  (endoplasmic reticulum)
   Genes: CYP26A1

7. MAR06703, EC 1.14.-.-
   4-hydroxy-all-trans-retinoate + H+ + NADPH + O2 -> 4-oxo-all-trans-retinoate + 2 H2O + NADP+  (endoplasmic reticulum)
   Genes: CYP26B1

8. MAR08713, EC 2.4.1.17
   retinoate + UDP-glucuronate -> retinoyl-glucuronide + UDP  (endoplasmic reticulum)
   Genes: UGT1A1 or UGT1A8 or UGT1A10

9. MAR06649, EC 1.14.14.1
   H+ + NADPH + O2 + retinal -> 4-OH-retinal + H2O + NADP+  (endoplasmic reticulum)
   Genes: CYP1A2
   Evidence: PMID 9647871

10. MAR06650
   retinal -> 9-cis-retinal  (endoplasmic reticulum)
   Genes: RBP2 or RBP1
   Evidence: PMID 9647871

11. MAR06652, EC 1.2.1.36
   9-cis-retinal + H2O + NAD+ -> 9-cis-retinoate + 2 H+ + NADH  (endoplasmic reticulum)
   Genes: ALDH1A2 or ALDH1A1
   Evidence: PMID 11007799, 11279029, 10559215 Closed in the default model.

12. MAR06665, EC 1.14.-.-
   9-cis-retinoate + NADPH + O2 -> 4-oxo-9-cis-retinoate + H+ + H2O + NADP+  (endoplasmic reticulum)
   Genes: CYP26B1
   Evidence: PMID 12091498, 10823918

13. MAR06669, EC 2.4.1.17
   4-oxo-9-cis-retinoate + UDP-glucuronate -> 4-oxo-9-cis-retinoyl-beta-glucuronide + UDP  (endoplasmic reticulum)
   Genes: UGT2B10 or UGT2A3 or UGT2B28 or UGT3A1 or UGT2B4 or UGT1A6 or UGT3A2 or UGT2B7 or UGT2A1 or UGT2B15 or UGT2B17 or UGT2B11 or UGT1A5 or UGT1A9 or UGT1A1 or UGT1A8 or UGT1A10 or UGT1A3 or UGT1A7 or UGT1A4
   Evidence: PMID 8295481

14. MAR06654, EC 1.14.14.1
   9-cis-retinal + H+ + NADPH + O2 -> 4-OH-9-cis-retinal + H2O + NADP+  (endoplasmic reticulum)
   Genes: CYP1A2
   Evidence: PMID 9647871

15. MAR06656, EC 1.14.14.1
   4-OH-9-cis-retinal + H+ + NADPH + O2 -> 4-oxo-9-cis-retinal + 2 H2O + NADP+  (endoplasmic reticulum)
   Genes: CYP1A2

16. MAR06673
   13-cis-retinal <-> retinal  (endoplasmic reticulum)
   Evidence: PMID 9647871

17. MAR06633, EC 1.1.1.1, 1.1.1.105
   NAD+ + retinol -> H+ + NADH + retinal  (endoplasmic reticulum)
   Genes: HSD17B6 or RDH5 or ADHFE1 or SDR16C5 or ADH6 or ADH1A or ADH7 or ADH1B or ADH5 or ADH4 or ADH1C Closed in the default model.

18. MAR06636, EC 3.1.1.1, 3.1.1.3
   H2O + retinyl-ester -> H+ + retinol + fatty acid pool  (cytosol)
   Genes: PNPLA4 or LIPE or PNPLA3 or LIPG or AADAC or DAGLA or RBP4 or CES5A or DAGLB or LIPC or CEL or CES3 or CES2 or PNLIP or PNPLA2 or LIPF or PNLIPRP1 or CES1 or PNLIPRP3 or PNLIPRP2 Closed in the default model.

19. MAR06630, EC 1.1.1.300
   NADP+ + retinol -> H+ + NADPH + retinal  (cytosol)
   Genes: RDH11 or DHRS9 or RDH8 or RDH10 or RDH12 or DHRS3 Closed in the default model.

20. MAR06646, EC 1.2.1.36
   H2O + NAD+ + retinal -> 2 H+ + NADH + retinoate  (cytosol)
   Genes: ALDH1A2 or ALDH1A1 Closed in the default model.

21. MAR06657, EC 1.14.14.1
   H+ + NADPH + O2 + retinoate -> 18-hydroxy-all-trans-retinoate + H2O + NADP+  (cytosol)
   Genes: CYP3A43 or CYP2D6 or CYP3A5 or CYP2C18 or CYP2E1 or CYP2J2 or CYP19A1 or CYP1B1 or CYP2C9 or CYP2C8 or CYP1A1 or CYP1A2 or CYP4B1 or CYP2U1 or CYP3A4 or CYP3A7 or CYP2C19 or CYP2S1 or CYP4F11 or CYP4Z1 or CYP4F12 or CYP4X1 or CYP4F8 or CYP2B6 or CYP2F1 or CYP2A13 or CYP2A7 or CYP2A6
   Evidence: PMID 12091498, 10823918

22. MAR06659
   9-cis-retinoate <-> retinoate  (cytosol)
   Evidence: PMID 9647871

23. MAR06661
   13-cis-retinoate <-> retinoate  (cytosol)
   Genes: GSTM1
   Evidence: PMID 9647871

24. MAR06700, EC 1.14.-.-
   H+ + NADPH + O2 + retinoate -> 4-hydroxy-all-trans-retinoate + H2O + NADP+  (cytosol)
   Genes: CYP26A1

25. MAR06702, EC 1.14.-.-
   4-hydroxy-all-trans-retinoate + H+ + NADPH + O2 -> 4-oxo-all-trans-retinoate + 2 H2O + NADP+  (cytosol)
   Genes: CYP26B1

26. MAR08698
   2 H+ + NADPH + retinoate -> H2O + NADP+ + retinal  (cytosol) Closed in the default model.

27. MAR06648, EC 1.14.14.1
   H+ + NADPH + O2 + retinal -> 4-OH-retinal + H2O + NADP+  (cytosol)
   Genes: CYP1A2
   Evidence: PMID 9647871

28. MAR06651
   retinal -> 11-cis-retinal  (cytosol)
   Genes: RBP2 or RBP1

29. MAR06638, EC 1.1.1.105
   11-cis-retinal + H+ + NADH -> 11-cis-retinol + NAD+  (cytosol)
   Genes: HSD17B6 or RDH5 or RDH16 or RLBP1 or DHRS4 or SDR16C5 or DHRS4L2 or RBP3 Closed in the default model.

30. MAR08711
   11-cis-retinol <-> retinol  (cytosol)

31. MAR06631, EC 1.1.1.1, 1.1.1.105
   NAD+ + retinol -> H+ + NADH + retinal  (cytosol)
   Genes: HSD17B6 or RDH5 or ADHFE1 or SDR16C5 or ADH6 or ADH1A or ADH7 or ADH1B or ADH5 or ADH4 or ADH1C Closed in the default model.

32. MAR06690
   APE + H+ + H2O <-> PE-LD pool + retinal  (cytosol)

33. MAR06691
   A2PE-H2 + H2O <-> APE + H+ + retinal  (cytosol)

34. MAR06634, EC 1.14.-.-
   NADPH + O2 + retinol -> 4-oxoretinol + H+ + H2O + NADP+  (cytosol)
   Genes: CYP26A1

35. MAR06641, EC 1.14.-.-
   H+ + NADPH + O2 + retinol -> 4-hydroxyvitamin A1 + H2O + NADP+  (cytosol)
   Genes: CYP26B1
   Evidence: PMID 9581846

36. MAR06643
   retinol -> 9-cis-retinol  (cytosol)
   Genes: RBP2 or RBP1

37. MAR06645
   retinol -> 13-cis-retinol  (cytosol)
   Genes: RBP2 or RBP1

38. MAR08710, EC 1.1.1.315
   13-cis-retinal + H+ + NADH <-> 13-cis-retinol + NAD+  (cytosol)
   Genes: RDH5

39. MAR08709, EC 1.1.1.105
   11-cis-retinal + H+ + NADPH -> 11-cis-retinol + NADP+  (cytosol)
   Genes: HSD17B6 or RDH5 or RDH16 or RLBP1 or DHRS4 or SDR16C5 or DHRS4L2 or RBP3 Closed in the default model.

40. MAR08700
   H+ + NADPH + O2 + retinoate -> 4-hydroxyretinoic acid + H2O + NADP+  (cytosol)
   Genes: CYP2J2 or CYP2C9 or CYP2C8 Closed in the default model.

41. MAR06637, EC 3.1.1.64
   H2O + retinyl-ester -> 11-cis-retinol + H+ + fatty acid pool  (cytosol)
   Genes: RPE65 Closed in the default model.

42. MAR06642, EC 1.14.-.-
   H+ + NADPH + O2 + retinol -> 4-hydroxyvitamin A1 + H2O + NADP+  (endoplasmic reticulum)
   Genes: CYP26B1
   Evidence: PMID 9581846

43. MAR06644, EC 1.1.1.105
   9-cis-retinal + H+ + NADH -> 9-cis-retinol + NAD+  (cytosol)
   Genes: HSD17B6 or RDH5 or RDH16 or RLBP1 or DHRS4 or SDR16C5 or DHRS4L2 or RBP3 Closed in the default model.

44. MAR06653, EC 1.14.14.1
   9-cis-retinal + H+ + NADPH + O2 -> 4-OH-9-cis-retinal + H2O + NADP+  (cytosol)
   Genes: CYP1A2
   Evidence: PMID 9647871 Closed in the default model.

45. MAR06655, EC 1.14.14.1
   4-OH-9-cis-retinal + H+ + NADPH + O2 -> 4-oxo-9-cis-retinal + 2 H2O + NADP+  (cytosol)
   Genes: CYP1A2

46. MAR06664, EC 1.14.-.-
   9-cis-retinoate + NADPH + O2 -> 4-oxo-9-cis-retinoate + H+ + H2O + NADP+  (cytosol)
   Genes: CYP26B1
   Evidence: PMID 12091498, 10823918

47. MAR06668, EC 2.4.1.17
   4-oxo-9-cis-retinoate + UDP-glucuronate <-> 4-oxo-9-cis-retinoyl-beta-glucuronide + UDP  (cytosol)
   Genes: UGT2B10 or UGT2A3 or UGT2B28 or UGT3A1 or UGT2B4 or UGT1A6 or UGT3A2 or UGT2B7 or UGT2A1 or UGT2B15 or UGT2B17 or UGT2B11 or UGT1A5 or UGT1A9 or UGT1A1 or UGT1A8 or UGT1A10 or UGT1A3 or UGT1A7 or UGT1A4
   Evidence: PMID 8295481

48. MAR06672
   13-cis-retinal -> retinal  (cytosol)
   Evidence: PMID 9647871 Closed in the default model.

49. MAR06674, EC 1.2.1.36
   13-cis-retinal + H2O + NAD+ -> 2 H+ + NADH + retinoate  (endoplasmic reticulum)
   Genes: ALDH1A2 or ALDH1A1
   Evidence: PMID 10559215 Closed in the default model.

50. MAR06675, EC 1.2.1.36
   13-cis-retinal + H2O + NAD+ <-> 13-cis-retinoate + 2 H+ + NADH  (cytosol)
   Genes: ALDH1A2 or ALDH1A1
   Evidence: PMID 10559215, 11007799

51. MAR06679, EC 2.4.1.17
   13-cis-retinoate + UDP-glucuronate -> 13-cis-retinoyl-glucuronide + UDP  (cytosol)
   Genes: UGT2B10 or UGT2A3 or UGT2B28 or UGT3A1 or UGT2B4 or UGT1A6 or UGT3A2 or UGT2B7 or UGT2A1 or UGT2B15 or UGT2B17 or UGT2B11 or UGT1A5 or UGT1A9 or UGT1A1 or UGT1A8 or UGT1A10 or UGT1A3 or UGT1A7 or UGT1A4
   Evidence: PMID 10702251

52. MAR06687, EC 1.14.-.-
   13-cis-retinoate + H+ + NADPH + O2 -> 5,8-epoxy-13-cis-retinoate + H2O + NADP+  (cytosol)
   Genes: CYP26B1
   Evidence: PMID 11221542

53. MAR06676, EC 1.2.1.36
   13-cis-retinal + H2O + NAD+ <-> 13-cis-retinoate + 2 H+ + NADH  (endoplasmic reticulum)
   Genes: ALDH1A2 or ALDH1A1
   Evidence: PMID 10559215, 11007799

54. MAR06680, EC 2.4.1.17
   13-cis-retinoate + UDP-glucuronate -> 13-cis-retinoyl-beta-D-glucuronide + UDP  (endoplasmic reticulum)
   Genes: UGT2B10 or UGT2A3 or UGT2B28 or UGT3A1 or UGT2B4 or UGT1A6 or UGT3A2 or UGT2B7 or UGT2A1 or UGT2B15 or UGT2B17 or UGT2B11 or UGT1A5 or UGT1A9 or UGT1A1 or UGT1A8 or UGT1A10 or UGT1A3 or UGT1A7 or UGT1A4
   Evidence: PMID 10702251

55. MAR06682, EC 1.14.-.-
   13-cis-retinoate + H+ + NADPH + O2 -> 4-oxo-13-cis-retinoate + H2O + NADP+  (endoplasmic reticulum)
   Genes: CYP26B1
   Evidence: PMID 12091498, 10823918

56. MAR08717, EC 2.4.1.17
   13-cis-retinoate + UDP-glucuronate -> 13-cis-retinoyl-glucuronide + UDP  (endoplasmic reticulum)
   Genes: UGT1A1 or UGT1A8 or UGT1A10 Closed in the default model.

57. MAR06677, EC 1.14.-.-
   13-cis-retinal + H+ + NADPH + O2 -> 4-OH-13-cis-retinal + H2O + NADP+  (cytosol)
   Genes: CYP26A1
   Evidence: PMID 9647871

58. MAR06678, EC 1.14.-.-
   13-cis-retinal + H+ + NADPH + O2 -> 4-OH-13-cis-retinal + H2O + NADP+  (endoplasmic reticulum)
   Genes: CYP26A1
   Evidence: PMID 9647871

59. MAR06692
   A2PE-H2 + FAD <-> A2PE + FADH2  (cytosol)

60. MAR06693
   A2PE + H2O <-> H+ + N-retinylidene-N-retinylethanolamine + phosphatidate-LD-PE pool  (cytosol)

61. MAR08697, EC 3.1.6.14
   beta-carotene + O2 -> 2 retinal  (cytosol)
   Genes: BCO1

62. MAR08699
   13-cis-retinal + H2O + NADP+ -> 13-cis-retinoate + 2 H+ + NADPH  (cytosol) Closed in the default model.

63. MAR08702
   9-cis-retinal -> retinal  (cytosol) Closed in the default model.

Genes: RDH11, DHRS9, RDH8, RDH10, RDH12, DHRS3, HSD17B6, RDH5, ADHFE1, SDR16C5, ADH6, ADH1A, ADH7, ADH1B, ADH5, ADH4, ADH1C, CYP26A1, PNPLA4, LIPE, PNPLA3, LIPG, AADAC, DAGLA, RBP4, CES5A, DAGLB, LIPC, CEL, CES3, CES2, PNLIP, PNPLA2, LIPF, PNLIPRP1, CES1, PNLIPRP3, PNLIPRP2, RPE65, RDH16, RLBP1, DHRS4, DHRS4L2, RBP3, CYP26B1, RBP2, RBP1, ALDH1A2, ALDH1A1, CYP1A2, CYP3A43, CYP2D6, CYP3A5, CYP2C18, CYP2E1, CYP2J2, CYP19A1, CYP1B1, CYP2C9, CYP2C8, CYP1A1, CYP4B1, CYP2U1, CYP3A4, CYP3A7, CYP2C19, CYP2S1, CYP4F11, CYP4Z1, CYP4F12, CYP4X1, CYP4F8, CYP2B6, CYP2F1, CYP2A13, CYP2A7, CYP2A6, GSTM1, UGT2B10, UGT2A3, UGT2B28, UGT3A1, UGT2B4, UGT1A6, UGT3A2, UGT2B7, UGT2A1, UGT2B15, UGT2B17, UGT2B11, UGT1A5, UGT1A9, UGT1A1, UGT1A8, UGT1A10, UGT1A3, UGT1A7, UGT1A4, BCO1